Vancomycin resistance - Chlamydia pneumoniae AR39
KEGG pathway cpa01502
Organism: Chlamydia pneumoniae AR39 (Prokaryotes > Bacteria > Chlamydiota > Chlamydia)
Projected from a reference pathway through KEGG orthologs, so not all of it need apply to this organism.
Class: Human Diseases > Drug resistance: antimicrobial

[Genes]
  CP_0961: UDP-N-acetylmuramate--alanine ligase/D-alanine--D-alanine ligase [K01921; EC 6.3.2.4]
  CP_0967: UDP-N-acetylmuramoylalanyl-D-glutamyl-2,6-diaminopimelate--D-alanyl-D-alanyl ligase [K01929; EC 6.3.2.10]
  CP_0966: phospho-N-acetylmuramoyl-pentapeptide-transferase [K01000; EC 2.7.8.13]
  CP_0962: UDP-N-acetylglucosamine--N-acetylmuramyl-(pentapeptide) pyrophosphoryl-undecaprenol N-acetylglucosamine transferase [K02563; EC 2.4.1.227]
